# ABC transporters - Cutibacterium acnes TypeIA2 P.acn17
KEGG pathway pav02010
Organism: Cutibacterium acnes TypeIA2 P.acn17 (Prokaryotes > Bacteria > Actinomycetota > Cutibacterium)
Genes are placed on KEGG's reference pathway by orthology. The organism may not use every step.
Only part of this genome's gene assignments is listed here.
Class: Environmental Information Processing > Membrane transport

[Interactions and regulation (reference wiring, genes placed by orthology)]
* Orthophosphate is linked to TIA2EST22_01700 [pstB] (relation type not given).
* Molybdate is linked to TIA2EST22_02520 [modC] (relation type not given).
* Betaine/Choline/L-Proline is linked to TIA2EST22_07410 [proV] (relation type not given).
* Betaine/Choline/L-Proline is linked to TIA2EST22_02010 [opuA] (relation type not given).
* Oligopeptide is linked to TIA2EST22_10530 [oppF] (relation type not given).
* Cellobiose is linked to TIA2EST22_00275 [cebF] (relation type not given).
* Chitobiose is linked to TIA2EST22_07265 [chiF] (relation type not given).
* D-Glucose/D-Mannose is linked to TIA2EST22_09615 [gtsC] (relation type not given).
* Adenosine/Inosine/Uridine is linked to TIA2EST22_08500 [nupC] (relation type not given).
* AI-2/D-Ribose/D-Xylose is linked to the complex of TIA2EST22_00080 [rbsA] + TIA2EST22_00085 [rbsC] + TIA2EST22_00090 [rbsB] (relation type not given).

[Genes]
* TIA2EST22_07410: glycine betaine/L-proline transport ATP binding subunit [K02000; EC 7.6.2.9]
* TIA2EST22_02520: ABC transporter, molybdenum transport system [K02017; EC 7.3.2.5]
* TIA2EST22_01700: phosphate ABC transporter, ATP-binding protein [K02036; EC 7.3.2.1]
* TIA2EST22_02010: ABC transporter, ATP-binding protein [K05847; EC 7.6.2.9]
* TIA2EST22_00100: D-ribose pyranase [K06726; EC 5.4.99.62]
* TIA2EST22_00275: ABC transporter, permease protein [K10241]
* TIA2EST22_00090: periplasmic sugar-binding protein [K10439]
* TIA2EST22_00085: ribose ABC transporter [K10440]
* TIA2EST22_00080: ABC transporter protein [K10441; EC 7.5.2.7]
* TIA2EST22_10530: ABC transporter, ATP-binding protein [K10823]
* TIA2EST22_00870: thiol reductant ABC exporter, CydC subunit [K16012]
* TIA2EST22_07265: ABC transporter, permease protein [K17245]
* TIA2EST22_09615: ABC transporter, permease protein [K17317]
* TIA2EST22_08500: ABC transporter associated permease [K23536]
